Lactobacillus plantarum strain Lp1610 (Tjmoutinho/Lactobacillus), a genome-scale metabolic model of Lactiplantibacillus plantarum: subsystems with one or two reactions
The model file names no subsystems; reactions are grouped by the subsystem or pathway that their identifiers have in BiGG, VMH, KEGG or MetaCyc, so a group may be only a fragment of its pathway.

1. Isochorismate pyruvate-hydrolase, EC 3.3.2.1
   H2O + Isochorismate → Pyruvate + 2,3-Dihydroxy-2,3-dihydrobenzoate  (cytosol)
   Genes: 1590_._180_._peg_._186
Subsystem: Biosynthesis of siderophore group nonribosomal peptides

1. trans-2-Methyl-5-isopropylhexa-2,5-dienal dehydrogenase, EC 1.2.1.-
   H2O + NAD + trans-2-Methyl-5-isopropylhexa-2,5-dienal ⇌ NADH + 2 H+ + trans-2-Methyl-5-isopropylhexa-2,5-dienoic acid  (cytosol)
   Genes: 1590_._180_._peg_._779
2. cis-2-Methyl-5-isopropylhexa-2,5-dienal dehydrogenase, EC 1.2.1.-
   H2O + NAD + cis-2-Methyl-5-isopropylhexa-2,5-dienal ⇌ NADH + 2 H+ + cis-2-Methyl-5-isopropylhexa-2,5-dienoic acid  (cytosol)
   Genes: 1590_._180_._peg_._779
Subsystem: Limonene and pinene degradation

1. S-ribosylhomocysteine lyase, EC 4.4.1.21
   S-Ribosylhomocysteine → Homocysteine + 4-5-dihydroxy-2-3-pentanedione  (cytosol)
   Genes: 1590_._180_._peg_._3039
Subsystem: S-adenosyl-L-methionine cycle I

1. Guanosine aminohydrolase, EC 3.5.4.15
   H2O + H+ + Guanosine ⇌ NH3 + Xanthosine  (cytosol)
   Genes: 1590_._180_._peg_._794
Subsystem: superpathway of purines degradation in plants

1. Spermidine:putrescine 4-aminobutyltransferase (propane-1,3-diamine-forming), EC 2.5.1.44, 2.5.1.45
   Putrescine + Spermidine ⇌ 1,3-Propanediamine + Homospermidine  (cytosol)
   Genes: 1590_._180_._peg_._2549
Subsystem: homospermidine biosynthesis

1. diphosphate phosphohydrolase, EC 3.6.1.1
   H2O + PPi → 2 Phosphate + H+  (cytosol)
   Genes: 1590_._180_._peg_._347
Subsystem: (aminomethyl)phosphonate degradation

1. Putrescine:putrescine 4-aminobutyltransferase (ammonia-forming), EC 2.5.1.44
   2 Putrescine ⇌ NH3 + Homospermidine  (cytosol)
   Genes: 1590_._180_._peg_._2549
Subsystem: Tropane, piperidine and pyridine alkaloid biosynthesis

1. galactarate hydro-lyase (5-dehydro-4-deoxy-D-glucarate-forming), EC 4.2.1.42
   D-Mucic acid → H2O + 5-Dehydro-4-deoxy-D-glucarate  (cytosol)
   Genes: 1590_._180_._peg_._2691
2. rxn07493, EC 2.7.7.-, 2.7.7.69
   Phosphate + H+ + GDP-L-galactose ⇌ GDP + L-Galactose 1-phosphate  (cytosol)
   Genes: 1590_._180_._peg_._377
Subsystem: Ascorbate and aldarate metabolism

1. 2-deoxy-D-gluconate 3-dehydrogenase, EC 1.1.1.125
   NAD + 2-Deoxy-D-gluconate ⇌ NADH + H+ + 3-Dehydro-2-deoxy-D-gluconate  (cytosol)
   Genes: 1590_._180_._peg_._1783
Subsystem: 2-deoxy-D-glucose 6-phosphate degradation

1. 1D-myo-Inositol 1-phosphate phosphohydrolase, EC 3.1.3.25
   H2O + Inositol 1-phosphate → Phosphate + L-Inositol  (cytosol)
   Genes: 1590_._180_._peg_._611
2. 1D-myo-Inositol 4-phosphate phosphohydrolase, EC 3.1.3.25
   H2O + Inositol 4-phosphate → Phosphate + L-Inositol  (cytosol)
   Genes: 1590_._180_._peg_._611
Subsystem: Inositol phosphate metabolism

1. N-(D-1-carboxyethyl)-beta-alanine:NAD+ oxidoreductase (beta-alanine-forming), EC 1.5.1.26
   H2O + NAD + beta-Alanopine ⇌ NADH + Pyruvate + H+ + beta-Alanine  (cytosol)
   Genes: 1590_._180_._peg_._373
Subsystem: pyruvate fermentation to opines

1. L-Citrulline N5-carbamoyldihydrolase, EC 3.5.1.20
   H2O + 2 H+ + Citrulline ⇌ CO2 + NH3 + Ornithine  (cytosol)
   Genes: 1590_._180_._peg_._1616 or 1590_._180_._peg_._1751 or 1590_._180_._peg_._1889 or 1590_._180_._peg_._778
Subsystem: L-proline biosynthesis II (from arginine)

1. UDP-N-acetyl-D-mannosamine:N-acetyl-beta-D-glucosaminyldiphosphoundecaprenol beta-1,4-N-acetylmannosaminyltransferase, EC 2.4.1.187
   UDP-N-acetyl-D-mannosamine + Undecaprenyl diphospho N-acetyl-glucosamine ⇌ UDP + N-Acetyl-beta-D-mannosaminyl-1,4-N-acetyl-D- glucosaminyldiphosphoundecaprenol  (cytosol)
   Genes: 1590_._180_._peg_._2850
Subsystem: poly(ribitol phosphate) wall teichoic acid biosynthesis I (B. subtilis)

1. sucrose:sucrose 1'-beta-D-fructosyltransferase, EC 2.4.1.99
   2 Sucrose ⇌ D-Glucose + 1F-beta-D-Fructosylsucrose  (cytosol)
   Genes: 1590_._180_._peg_._2660 or 1590_._180_._peg_._2851
Subsystem: fructan biosynthesis

1. glycerol transport in/out via diffusion reversible
   Glycerol [cytosol] ⇌ Glycerol [extracellular]
   Genes: 1590_._180_._peg_._1350 or 1590_._180_._peg_._1528 or 1590_._180_._peg_._1581 or 1590_._180_._peg_._1838 or 1590_._180_._peg_._2708
Subsystem: glycerol degradation I

1. ATP:3'-dephospho-CoA 5-triphosphoribosyltransferase, EC 2.4.2.52, 2.7.8.25
   ATP + Dephospho-CoA ⇌ Adenine + 2'-(5''-triphosphoribosyl)-3'-dephospho-CoA  (cytosol)
   Genes: 1590_._180_._peg_._3236
Subsystem: citrate lyase activation

1. rxn03762, EC 2.5.1.66
   L-Arginine + Glyceraldehyde3-phosphate ⇌ Phosphate + H+ + L-N2-(2-Carboxyethyl)arginine  (cytosol)
   Genes: 1590_._180_._peg_._1249 or 1590_._180_._peg_._3224
Subsystem: Clavulanic acid biosynthesis

1. acetyl-CoA:acetoacetyl-CoA C-acetyltransferase (thioester-hydrolysing, carboxymethyl-forming), EC 2.3.3.10, 4.1.3.5
   H2O + Acetyl-CoA + Acetoacetyl-CoA → CoA + H+ + HMG-CoA  (cytosol)
   Genes: 1590_._180_._peg_._540
Subsystem: Synthesis and degradation of ketone bodies

1. Glutathione: 15-HPETE oxidoreductase, EC 1.11.1.9
   2 GSH + 15(S)-HPETE ⇌ H2O + Oxidized glutathione + 15(S)-HETE  (cytosol)
   Genes: 1590_._180_._peg_._1483
2. Glutathione: 5-HPETE oxidoreductase, EC 1.11.1.9
   2 GSH + 5(S)-HPETE ⇌ H2O + Oxidized glutathione + 5-HETE  (cytosol)
   Genes: 1590_._180_._peg_._1483
Subsystem: Arachidonic acid metabolism

1. rxn07261, EC 2.7.8.1
   CMP + 2 H+ + Plasmenylethanolamine ⇌ CDPethanolamine + 1-Alkenyl-2-acylglycerol  (cytosol)
   Genes: 1590_._180_._peg_._1023
2. CDPethanolamine:1-alkyl-2-acylglycerol ethanolaminephosphotransferase, EC 2.7.8.1
   CDPethanolamine + 1-Alkyl-2-acylglycerol ⇌ CMP + 2 H+ + 1-Alkyl-2-acylglycerophosphoethanolamine  (cytosol)
   Genes: 1590_._180_._peg_._1023
Subsystem: Ether lipid metabolism

1. ATP:lipoate adenylyltransferase, EC 2.7.7.63
   ATP + Lipoate ⇌ PPi + Lipoyl-AMP  (cytosol)
   Genes: 1590_._180_._peg_._2555 or 1590_._180_._peg_._2626
Subsystem: Lipoic acid metabolism

1. UDP galactose:undecaprenyl-phosphate galactose phosphotransferase, EC 2.7.8.6
   UDP-galactose + Undecaprenylphosphate ⇌ UMP + alpha-D-Galactosyl-diphosphoundecaprenol  (cytosol)
   Genes: 1590_._180_._peg_._1082 or 1590_._180_._peg_._1105 or 1590_._180_._peg_._575
Subsystem: succinoglycan biosynthesis

1. rxn03921, EC 1.2.1.-
   H2O + NAD + 1-Hydroxy-2-naphthaldehyde ⇌ NADH + 2 H+ + 1-Hydroxy-2-naphthoate  (cytosol)
   Genes: 1590_._180_._peg_._779
2. 2-formylbenzoate:NAD+ oxidoreductase, EC 1.2.1.78
   H2O + NAD + o-Formylbenzoic acid ⇌ NADH + 2 H+ + Phthalate  (cytosol)
   Genes: 1590_._180_._peg_._779
Subsystem: Polycyclic aromatic hydrocarbon degradation

1. trans-3-Chloro-2-propene-1-ol:NAD+ oxidoreductase, EC 1.1.1.1
   NAD + trans-3-Chloro-2-propene-1-ol ⇌ NADH + H+ + 3-Chloroallyl aldehyde  (cytosol)
   Genes: 1590_._180_._peg_._1393 or 1590_._180_._peg_._191 or 1590_._180_._peg_._2131 or 1590_._180_._peg_._2288 or 1590_._180_._peg_._969
2. cis-3-Chloro-2-propene-1-ol:NAD+ oxidoreductase, EC 1.1.1.1
   NAD + cis-3-Chloro-2-propene-1-ol ⇌ NADH + H+ + cis-3-Chloroallyl aldehyde  (cytosol)
   Genes: 1590_._180_._peg_._1393 or 1590_._180_._peg_._191 or 1590_._180_._peg_._2131 or 1590_._180_._peg_._2288 or 1590_._180_._peg_._969
Subsystem: Chloroalkane and chloroalkene degradation

1. S-Adenosyl-L-methionine:5,7,4'-trihydroxyflavone 4'-O-methyltransferase, EC 2.1.1.75
   S-Adenosyl-L-methionine + Apigenin ⇌ S-Adenosyl-homocysteine + H+ + Acacetin  (cytosol)
   Genes: 1590_._180_._peg_._2025 or 1590_._180_._peg_._223
Subsystem: Flavone and flavonol biosynthesis

1. (R)-Acetoin racemase, EC 5.1.2.4
   ACTN ⇌ (S)-Acetoin  (cytosol)
   Genes: 1590_._180_._peg_._154
Subsystem: Butanoate metabolism

1. Farnesyl diphosphate:Isopentenyl diphosphate farnesyl cistransferase, EC 2.5.1.-
   Isopentenyldiphosphate + Farnesyldiphosphate → PPi + H+ + trans,trans,cis-Geranylgeranyl diphosphate  (cytosol)
   Genes: 1590_._180_._peg_._526
Subsystem: rubber biosynthesis

1. nitrite:NADP+ oxidoreductase, EC 1.7.1.2, 1.7.1.3
   H2O + NADP + Nitrite ⇌ NADPH + H+ + Nitrate  (cytosol)
   Genes: 1590_._180_._peg_._1940
Subsystem: Nitrogen metabolism

1. dimethylallyl-diphosphate:leachianone-G 2''-dimethylallyltransferase, EC 2.5.1.71
   DMAPP + Leachianone G ⇌ PPi + H+ + Sophoraflavanone G  (cytosol)
   Genes: 1590_._180_._peg_._114
Subsystem: sophoraflavanone G biosynthesis

1. galactitol-1-phosphate:NAD+ oxidoreductase, EC 1.1.1.251
   NAD + Galactitol 1-phosphate ⇌ NADH + L-Tagatose 6-phosphate  (cytosol)
   Genes: 1590_._180_._peg_._1742
Subsystem: galactitol degradation

1. Phosphoenolpyruvate:glycerone phosphotransferase, EC 2.7.1.121
   Phosphoenolpyruvate + Glycerone ⇌ Pyruvate + Glycerone-phosphate  (cytosol)
   Genes: 1590_._180_._peg_._1529 or 1590_._180_._peg_._1529 or 1590_._180_._peg_._1530 or (1590_._180_._peg_._1531 or 1590_._180_._peg_._1532)
Subsystem: glycerol degradation V

1. primary_alcohol:NAD+ oxidoreductase, EC 1.1.1.1, 1.1.1.71
   NAD + 1-Alcohol ⇌ NADH + H+ + RCHO  (cytosol)
   Genes: 1590_._180_._peg_._1393 or 1590_._180_._peg_._191 or 1590_._180_._peg_._2131 or 1590_._180_._peg_._2288 or 1590_._180_._peg_._969
2. Acetyl-CoA:acetyl-CoA C-acetyltransferase, EC 2.3.1.9
   2 Acetyl-CoA → CoA + Acetoacetyl-CoA  (cytosol)
Subsystem: Fatty Acid Degradation

1. rxn11040, EC 1.1.1.343, 1.1.1.44
   NAD + 6-Phospho-D-gluconate ⇌ NADH + CO2 + D-Ribulose5-phosphate  (cytosol)
   Genes: 1590_._180_._peg_._1064 or 1590_._180_._peg_._80
Subsystem: heterolactic fermentation

1. F(1)-ATPase, EC 3.6.3.14, 7.1.2.2
   ADP [cytosol] + Phosphate [cytosol] + 4 H+ [extracellular] ⇌ H2O [cytosol] + ATP [cytosol] + 3 H+ [cytosol]
   Genes: 1590_._180_._peg_._3225 and 1590_._180_._peg_._3226 and 1590_._180_._peg_._3227 and 1590_._180_._peg_._3228
Subsystem: ATP biosynthesis

1. alanine racemase, EC 5.1.1.1
   L-Alanine ⇌ D-Alanine  (cytosol)
   Genes: 1590_._180_._peg_._1237 or 1590_._180_._peg_._65
2. D-AlanineD-Alanine ligase (ADP-forming), EC 6.3.2.4
   ATP + 2 D-Alanine → ADP + Phosphate + H+ + Ala-Ala  (cytosol)
Subsystem: D-Alanine metabolism

1. (S)-malate hydro-lyase (fumarate-forming), EC 4.2.1.2
   L-Malate ⇌ H2O + Fumarate  (cytosol)
   Genes: 1590_._180_._peg_._2817
Subsystem: Citrate cycle (TCA cycle)

1. CTP:3-deoxy-D-manno-octulosonate cytidylyltransferase, EC 2.7.7.38
   CTP + KDO → PPi + H+ + CMP-KDO  (cytosol)
   Genes: 1590_._180_._peg_._525
Subsystem: Lipopolysaccharide biosynthesis

1. D-lactate dehydrogenase, EC 1.1.-.-, 1.1.2.4, 1.1.5.-
   D-Lactate + Ubiquinone-8 → Pyruvate + Ubiquinol-8  (cytosol)
   Genes: 1590_._180_._peg_._2526 or 1590_._180_._peg_._532
Subsystem: superpathway of methylglyoxal degradation

1. dihydronicotinamide adenine dinucleotide-coenzyme Q reductase, EC 1.6.5.2, 1.6.5.3, 1.6.5.9
   NADH + H+ + Ubiquinone-8 → NAD + Ubiquinol-8  (cytosol)
   Genes: 1590_._180_._peg_._1410
Subsystem: aerobic respiration I (cytochrome c)

1. 2'-hydroxybiphenyl-2-sulfinate sulfohydrolase, EC 3.13.1.3
   H2O + 2'-Hydroxybiphenyl-2-sulfinate ⇌ Sulfite + 2-Biphenylol  (cytosol)
   Genes: 1590_._180_._peg_._1508 or 1590_._180_._peg_._1511 or 1590_._180_._peg_._1525
Subsystem: dibenzothiophene desulfurization

1. 3-Ketolactose galactohydrolase, EC 3.2.1.23
   H2O + 3-Ketolactose ⇌ beta-D-Glucose + 3-Keto-beta-D-galactose  (cytosol)
   Genes: 1590_._180_._peg_._1812
Subsystem: lactose degradation II

1. violaxanthin-neoxanthin isomerase (epoxide-opening), EC 5.3.99.9
   Violaxanthin ⇌ Neoxanthin  (cytosol)
   Genes: 1590_._180_._peg_._2029 or 1590_._180_._peg_._2875
2. violaxanthin-neoxanthin isomerase (epoxide-opening), EC 5.3.99.9
   9'-cis-Neoxanthin ⇌ 9-cis-Violaxanthin  (cytosol)
   Genes: 1590_._180_._peg_._2029 or 1590_._180_._peg_._2875
Subsystem: Carotenoid biosynthesis

1. (Z)-phenylacetaldehyde-oxime hydro-lyase, EC 4.99.1.7
   (Z)-Phenylacetaldehyde oxime ⇌ H2O + Benzyl cyanide  (cytosol)
   Genes: 1590_._180_._peg_._1237
Subsystem: Cyanoamino acid metabolism

1. geranylgeranyl-diphosphate:isopentenyl-diphosphate transtransferase, EC 2.5.1.81
   Isopentenyldiphosphate + Geranylgeranyl diphosphate → PPi + H+ + pendp  (cytosol)
   Genes: (1590_._180_._peg_._2365 or 1590_._180_._peg_._2800) or 1590_._180_._peg_._2364
Subsystem: ophiobolin F biosynthesis

1. Trichloroethanol:NAD+ oxidoreductase, EC 1.1.1.1
   NADH + H+ + Chloral hydrate ⇌ H2O + NAD + Trichloroethanol  (cytosol)
   Genes: 1590_._180_._peg_._1393 or 1590_._180_._peg_._191 or 1590_._180_._peg_._2131 or 1590_._180_._peg_._2288 or 1590_._180_._peg_._969
Subsystem: Metabolism of xenobiotics by cytochrome P450

1. CMP-N-acetylneuraminate:alpha-N-acetylneuraminyl-2,3-beta-D-galactoside alpha-2,8-N-acetylneuraminyltransferase, EC 2.4.99.8
   CMP-N-acetylneuraminate + GM3 ⇌ CMP + H+ + GD3  (cytosol)
   Genes: 1590_._180_._peg_._136
2. D-Galactosyl-N-acetyl-D-galactosaminyl-(N-acetylneuraminyl)-D- galactosyl-D-glucosylceramide galactohydrolase, EC 3.2.1.23
   H2O + GM1 ⇌ Galactose + GM2  (cytosol)
   Genes: 1590_._180_._peg_._1812
Subsystem: Glycosphingolipid biosynthesis - ganglio series

1. 4-Carboxymuconolactone carboxy-lyase, EC 4.1.1.44
   H+ + 4-Carboxymuconolactone → CO2 + 3-oxoadipate-enol-lactone  (cytosol)
   Genes: 1590_._180_._peg_._2306
2. 4-hydroxybenzoate,NADH:oxygen oxidoreductase (1-hydroxylating, decarboxylating), EC 1.14.13.64
   H2O + NAD + CO2 + Quinol → NADH + O2 + 2 H+ + 4-Hydroxybenzoate  (cytosol)
Subsystem: Benzoate degradation

1. S-methylmethionine homocysteine transmethylase, EC 2.1.1.10
   Homocysteine + S-Methyl-L-methionine ⇌ 2 L-Methionine + H+  (cytosol)
   Genes: 1590_._180_._peg_._637
Subsystem: L-methionine salvage from L-homocysteine

1. 2-Isopentenyl-diphosphate:ATP delta2-isopentenyltransferase, EC 2.5.1.-, 2.5.1.112
   ATP + DMAPP ⇌ PPi + H+ + Isopentenyl-ATP  (cytosol)
   Genes: 1590_._180_._peg_._1193
2. 2-Isopentenyl-diphosphate:ADP delta2-isopentenyltransferase, EC 2.5.1.-, 2.5.1.112
   ADP + DMAPP ⇌ PPi + H+ + Isopentenyl-ADP  (cytosol)
   Genes: 1590_._180_._peg_._1193
Subsystem: Zeatin biosynthesis

1. rxn04658, EC 1.2.1.-
   NADPH + H+ + N2-Acetyl-L-aminoadipyl-delta-phosphate → NADP + Phosphate + N2-Acetyl-L-aminoadipate semialdehyde  (cytosol)
   Genes: 1590_._180_._peg_._779
Subsystem: L-lysine biosynthesis V

1. (2E,6E)-farnesyl-diphosphate lyase [(3E,6E)-alpha-farnesene-forming], EC 4.2.3.46
   Farnesyldiphosphate ⇌ PPi + H+ + alpha-Farnesene  (cytosol)
   Genes: 1590_._180_._peg_._512
Subsystem: Sesquiterpenoid and triterpenoid biosynthesis

1. 5-fluorouridine monophosphate:diphosphate phospho-alpha-D-ribosyl-transferase, EC 2.4.2.10
   PRPP + 5-FU ⇌ PPi + 5-Fluorouridine monophosphate  (cytosol)
   Genes: 1590_._180_._peg_._2617
2. 5'-deoxy-5-fluorocytidine aminohydrolase, EC 3.5.4.5
   H2O + H+ + 5'-Deoxy-5-fluorocytidine ⇌ NH3 + Doxifluridine  (cytosol)
   Genes: 1590_._180_._peg_._133
Subsystem: Drug metabolism - other enzymes

1. AMID5, EC 3.5.1.4
   H2O + Acrylamide → NH3 + Acrylate  (cytosol)
   Genes: 1590_._180_._peg_._1302
Subsystem: Styrene degradation

1. methyloxaloacetate carboxy-lyase (2-oxobutanoate-forming), EC 4.1.1.3
   CO2 + 2-Oxobutyrate ⇌ H+ + Methyloxaloacetate  (cytosol)
   Genes: 1590_._180_._peg_._256
Subsystem: C5-Branched dibasic acid metabolism

1. 4-Hydroxyphenylpyruvate:oxygen oxidoreductase (decarboxylating), EC 1.2.3.13
   O2 + 2 p-hydroxyphenylpyruvate ⇌ 2 CO2 + 2 4-Hydroxyphenylacetate  (cytosol)
   Genes: 1590_._180_._peg_._1169 or 1590_._180_._peg_._1171 or 1590_._180_._peg_._2544 or 1590_._180_._peg_._3108 or 1590_._180_._peg_._739
2. 3,4-Dihydroxyphenylethyleneglycol:NAD+ oxidoreductase, EC 1.1.1.1
   NAD + 3,4-Dihydroxyphenylethyleneglycol ⇌ NADH + H+ + 3,4-Dihydroxymandelaldehyde  (cytosol)
   Genes: 1590_._180_._peg_._1393 or 1590_._180_._peg_._191 or 1590_._180_._peg_._2131 or 1590_._180_._peg_._2288 or 1590_._180_._peg_._969
Subsystem: Tyrosine metabolism

1. ATP:Sedoheptulose 7-phosphate 1-phosphotransferase, EC 2.7.1.11
   ATP + Sedoheptulose7-phosphate ⇌ ADP + H+ + Sedoheptulose 1,7-bisphosphate  (cytosol)
   Genes: 1590_._180_._peg_._398 or (1590_._180_._peg_._2405 or 1590_._180_._peg_._660)
Subsystem: sedoheptulose bisphosphate bypass

1. D-glucose-6-phosphate:NADP+ 1-oxidoreductase, EC 1.1.1.363, 1.1.1.49
   NADP + D-glucose-6-phosphate ⇌ NADPH + H+ + 6-phospho-D-glucono-1-5-lactone  (cytosol)
   Genes: 1590_._180_._peg_._2584
Subsystem: pentose phosphate pathway (oxidative branch) I

1. D-Arabinonate hydro-lyase, EC 4.2.1.5
   D-Arabinonate ⇌ H2O + 2-Dehydro-3-deoxy-D-xylonate  (cytosol)
   Genes: 1590_._180_._peg_._1553
Subsystem: superpathway of pentose and pentitol degradation

1. 4-methyl-2-oxopentanoate:NAD+ oxidoreductase (CoA-mehtylpropanoylating), EC 1.2.1.25
   NAD + CoA + 4MOP → NADH + CO2 + Isovaleryl-CoA  (cytosol)
Subsystem: L-leucine degradation I

1. UDP-N-acetyl-D-glucosamine:undecaprenyl-phosphate N-acetyl-D-glucosamine phosphotransferase, EC 2.7.8.33
   UDP-N-acetylglucosamine + Undecaprenylphosphate → UMP + Undecaprenyl diphospho N-acetyl-glucosamine  (cytosol)
Subsystem: enterobacterial common antigen biosynthesis

1. (S)-3-methyl-2-oxopentanoate:NAD+ 2-oxidoreductase (CoA-methylbutanoylating), EC 1.2.1.-, 1.2.1.25
   NAD + CoA + 3MOP → NADH + CO2 + 2-Methylbutyryl-CoA  (cytosol)
Subsystem: L-isoleucine degradation I

1. Squalene synthase, EC 2.5.1.21
   NADP + 2 PPi + H+ + Supraene → NADPH + 2 Farnesyldiphosphate  (cytosol)
Subsystem: superpathway of ergosterol biosynthesis I